MetaCyc:L-phenylalanine biosynthesis III (cytosolic, plants) in an organism or community that the file does not name
Subsystem of Model Exported from COBRA Toolbox (emilpaulitz/PCM), a genome-scale metabolic model of an organism or community that the file does not name. It holds 8 reactions and 4 genes.

1. prephenate hydro-lyase (decarboxylating; phenylpyruvate-forming) (R01373_EXP_1), EC 4.2.1.91
   H+, proton + Prephenate → H2O, water + Phenylpyruvate + CO2, carbon dioxide  (chloroplast)
   Genes: ATTul_0_1G17090

2. prephenate hydro-lyase (decarboxylating; phenylpyruvate-forming) (reversible) (R01373_REV_EXP_1), EC 4.2.1.91
   H2O, water + Phenylpyruvate + CO2, carbon dioxide → H+, proton + Prephenate  (chloroplast)
   Genes: ATTul_0_1G17090

3. prephenate hydro-lyase (decarboxylating; phenylpyruvate-forming) (R01373_EXP_2), EC 4.2.1.91
   H+, proton + Prephenate → H2O, water + Phenylpyruvate + CO2, carbon dioxide  (chloroplast)
   Genes: ATTul_0_2G27140

4. prephenate hydro-lyase (decarboxylating; phenylpyruvate-forming) (reversible) (R01373_REV_EXP_2), EC 4.2.1.91
   H2O, water + Phenylpyruvate + CO2, carbon dioxide → H+, proton + Prephenate  (chloroplast)
   Genes: ATTul_0_2G27140

5. prephenate hydro-lyase (decarboxylating; phenylpyruvate-forming) (R01373_EXP_3), EC 4.2.1.91
   H+, proton + Prephenate → H2O, water + Phenylpyruvate + CO2, carbon dioxide  (chloroplast)
   Genes: ATTul_0_3G16890

6. prephenate hydro-lyase (decarboxylating; phenylpyruvate-forming) (reversible) (R01373_REV_EXP_3), EC 4.2.1.91
   H2O, water + Phenylpyruvate + CO2, carbon dioxide → H+, proton + Prephenate  (chloroplast)
   Genes: ATTul_0_3G16890

7. prephenate hydro-lyase (decarboxylating; phenylpyruvate-forming) (R01373_EXP_4), EC 4.2.1.91
   H+, proton + Prephenate → H2O, water + Phenylpyruvate + CO2, carbon dioxide  (chloroplast)
   Genes: ATTul_0_5G29270

8. prephenate hydro-lyase (decarboxylating; phenylpyruvate-forming) (reversible) (R01373_REV_EXP_4), EC 4.2.1.91
   H2O, water + Phenylpyruvate + CO2, carbon dioxide → H+, proton + Prephenate  (chloroplast)
   Genes: ATTul_0_5G29270